A KEGG organism pathway
Organism: Desulfobaculum bizertense (Prokaryotes > Bacteria > Thermodesulfobacteriota > Desulfobaculum)
Projected from a reference pathway through KEGG orthologs, so not all of it need apply to this organism.

## Reaction sequence 1
(1) Pyruvate => (S)-2-Acetolactate. (S)-2-Acetolactate + CO2 <=> 2 Pyruvate (R00226, EC 2.2.1.6). Catalysed by acetolactate synthase I/II/III large subunit: ilvB (LWC08_10115); acetolactate synthase I/III small subunit: ilvN (LWC08_10120).
(2) (S)-2-Acetolactate <=> 3-Hydroxy-3-methyl-2-oxobutanoic acid (R05071, EC 1.1.1.86). Catalysed by ketol-acid reductoisomerase: ilvC (LWC08_03365).
(3) 3-Hydroxy-3-methyl-2-oxobutanoic acid => (R)-2,3-Dihydroxy-3-methylbutanoate. (R)-2,3-Dihydroxy-3-methylbutanoate + NADP+ <=> 3-Hydroxy-3-methyl-2-oxobutanoic acid + NADPH + H+ (R04440, EC 1.1.1.86). Catalysed by ketol-acid reductoisomerase: ilvC.
- Alternative to steps 2-3: (S)-2-Acetolactate => (R)-2,3-Dihydroxy-3-methylbutanoate. (R)-2,3-Dihydroxy-3-methylbutanoate + NADP+ <=> (S)-2-Acetolactate + NADPH + H+ (R04439, EC 1.1.1.86). Catalysed by ketol-acid reductoisomerase: ilvC.
(4) (R)-2,3-Dihydroxy-3-methylbutanoate => 3-Methyl-2-oxobutanoic acid. (R)-2,3-Dihydroxy-3-methylbutanoate <=> 3-Methyl-2-oxobutanoic acid + H2O (R04441, EC 4.2.1.9). Catalysed by dihydroxy-acid dehydratase: ilvD (LWC08_12220).
(5) 3-Methyl-2-oxobutanoic acid <=> L-Valine. L-Valine + 2-Oxoglutarate <=> 3-Methyl-2-oxobutanoic acid + L-Glutamate (R01214, EC 2.6.1.42). Catalysed by branched-chain amino acid aminotransferase: LWC08_00995, LWC08_05535.
(6) New starting compound: 2-Oxobutanoate => (S)-2-Aceto-2-hydroxybutanoate. Pyruvate + 2-Oxobutanoate <=> (S)-2-Aceto-2-hydroxybutanoate + CO2 (R08648, EC 2.2.1.6). Catalysed by acetolactate synthase I/II/III large subunit: ilvB; acetolactate synthase I/III small subunit: ilvN.
(7) (S)-2-Aceto-2-hydroxybutanoate <=> (R)-3-Hydroxy-3-methyl-2-oxopentanoate (R05069, EC 1.1.1.86). Catalysed by ketol-acid reductoisomerase: ilvC.
(8) (R)-3-Hydroxy-3-methyl-2-oxopentanoate => (R)-2,3-Dihydroxy-3-methylpentanoate. (R)-2,3-Dihydroxy-3-methylpentanoate + NADP+ <=> (R)-3-Hydroxy-3-methyl-2-oxopentanoate + NADPH + H+ (R05068, EC 1.1.1.86). Catalysed by ketol-acid reductoisomerase: ilvC.
(9) (R)-2,3-Dihydroxy-3-methylpentanoate => (S)-3-Methyl-2-oxopentanoic acid. (R)-2,3-Dihydroxy-3-methylpentanoate <=> (S)-3-Methyl-2-oxopentanoic acid + H2O (R05070, EC 4.2.1.9). Catalysed by dihydroxy-acid dehydratase: ilvD.
(10) (S)-3-Methyl-2-oxopentanoic acid <=> L-Isoleucine. L-Isoleucine + 2-Oxoglutarate <=> (S)-3-Methyl-2-oxopentanoic acid + L-Glutamate (R02199, EC 2.6.1.42). Catalysed by branched-chain amino acid aminotransferase: LWC08_00995, LWC08_05535.

## Reaction sequence 2
(1) L-Aspartate => 4-Phospho-L-aspartate. ATP + L-Aspartate <=> ADP + 4-Phospho-L-aspartate (R00480, EC 2.7.2.4). Catalysed by aspartate kinase: LWC08_04235.
(2) 4-Phospho-L-aspartate => L-Aspartate 4-semialdehyde. L-Aspartate 4-semialdehyde + Orthophosphate + NADP+ <=> 4-Phospho-L-aspartate + NADPH + H+ (R02291, EC 1.2.1.11). Catalysed by aspartate-semialdehyde dehydrogenase: LWC08_00990.
(3) L-Aspartate 4-semialdehyde => (2S,4S)-4-Hydroxy-2,3,4,5-tetrahydrodipicolinate. L-Aspartate 4-semialdehyde + Pyruvate <=> (2S,4S)-4-Hydroxy-2,3,4,5-tetrahydrodipicolinate + H2O (R10147, EC 4.3.3.7). Catalysed by 4-hydroxy-tetrahydrodipicolinate synthase: dapA (LWC08_04120).
(4) (2S,4S)-4-Hydroxy-2,3,4,5-tetrahydrodipicolinate => 2,3,4,5-Tetrahydrodipicolinate. 2,3,4,5-Tetrahydrodipicolinate + NAD+ + H2O <=> (2S,4S)-4-Hydroxy-2,3,4,5-tetrahydrodipicolinate + NADH + H+ (R04198, EC 1.17.1.8). Catalysed by 4-hydroxy-tetrahydrodipicolinate reductase: dapB (LWC08_03215). Alternatively: 2,3,4,5-Tetrahydrodipicolinate + NADP+ + H2O <=> (2S,4S)-4-Hydroxy-2,3,4,5-tetrahydrodipicolinate + NADPH + H+ (R04199, EC 1.17.1.8). Catalysed by 4-hydroxy-tetrahydrodipicolinate reductase: dapB.
(5) 2,3,4,5-Tetrahydrodipicolinate => LL-2,6-Diaminoheptanedioate. LL-2,6-Diaminoheptanedioate + 2-Oxoglutarate <=> 2,3,4,5-Tetrahydrodipicolinate + L-Glutamate + H2O (R07613, EC 2.6.1.83). Catalysed by LL-diaminopimelate aminotransferase: LWC08_04780.
(6) LL-2,6-Diaminoheptanedioate <=> meso-2,6-Diaminoheptanedioate (R02735, EC 5.1.1.7). Catalysed by diaminopimelate epimerase: dapF (LWC08_04125).
(7) meso-2,6-Diaminoheptanedioate => L-Lysine. meso-2,6-Diaminoheptanedioate <=> L-Lysine + CO2 (R00451, EC 4.1.1.20). Catalysed by diaminopimelate decarboxylase: lysA (LWC08_04820), lysA (LWC08_08290), LWC08_10690.

## Reaction sequence 3
(1) Glycerone phosphate <=> D-Glyceraldehyde 3-phosphate. D-Glyceraldehyde 3-phosphate <=> Glycerone phosphate (R01015, EC 5.3.1.1). Catalysed by triosephosphate isomerase (TIM): tpiA (LWC08_04455).
(2) D-Glyceraldehyde 3-phosphate <=> 3-Phospho-D-glyceroyl phosphate. D-Glyceraldehyde 3-phosphate + Orthophosphate + NAD+ <=> 3-Phospho-D-glyceroyl phosphate + NADH + H+ (R01061, EC 1.2.1.12, 1.2.1.59). Catalysed by glyceraldehyde 3-phosphate dehydrogenase (phosphorylating): gap (LWC08_13635); glyceraldehyde-3-phosphate dehydrogenase (NAD(P)+) (phosphorylating): LWC08_01530. Alternatively: D-Glyceraldehyde 3-phosphate + Orthophosphate + NADP+ <=> 3-Phospho-D-glyceroyl phosphate + NADPH + H+ (R01063, EC 1.2.1.59). Catalysed by glyceraldehyde-3-phosphate dehydrogenase (NAD(P)+) (phosphorylating): LWC08_01530.
(3) 3-Phospho-D-glyceroyl phosphate <=> 3-Phospho-D-glycerate. ATP + 3-Phospho-D-glycerate <=> ADP + 3-Phospho-D-glyceroyl phosphate (R01512, EC 2.7.2.3). Catalysed by phosphoglycerate kinase: LWC08_01525, LWC08_04450.
(4) 3-Phospho-D-glycerate <=> 2-Phospho-D-glycerate. 2-Phospho-D-glycerate <=> 3-Phospho-D-glycerate (R01518, EC 5.4.2.12). Catalysed by 2,3-bisphosphoglycerate-independent phosphoglycerate mutase: gpmI (LWC08_03245); 2,3-bisphosphoglycerate-independent phosphoglycerate mutase: LWC08_00205.
(5) 2-Phospho-D-glycerate <=> Phosphoenolpyruvate. 2-Phospho-D-glycerate <=> Phosphoenolpyruvate + H2O (R00658, EC 4.2.1.11). Catalysed by enolase 1/2/3: eno (LWC08_14415).
(6) Phosphoenolpyruvate => Pyruvate. ATP + Pyruvate <=> ADP + Phosphoenolpyruvate (R00200, EC 2.7.1.40). Catalysed by pyruvate kinase: pyk (LWC08_14675).

## Reaction sequence 4
(1) Chorismate => Anthranilate. Chorismate + Ammonia <=> Anthranilate + Pyruvate + H2O (R00985, EC 4.1.3.27). Catalysed by anthranilate synthase component I: LWC08_10770; anthranilate synthase component II: LWC08_10765. Alternatively: Chorismate + L-Glutamine <=> Anthranilate + Pyruvate + L-Glutamate (R00986, EC 4.1.3.27). Catalysed by anthranilate synthase component I: LWC08_10770; anthranilate synthase component II: LWC08_10765.
(2) Anthranilate => N-(5-Phospho-D-ribosyl)anthranilate. N-(5-Phospho-D-ribosyl)anthranilate + Diphosphate <=> Anthranilate + 5-Phospho-alpha-D-ribose 1-diphosphate (R01073, EC 2.4.2.18). Catalysed by anthranilate phosphoribosyltransferase: trpD (LWC08_10760).
(3) N-(5-Phospho-D-ribosyl)anthranilate <=> 1-(2-Carboxyphenylamino)-1-deoxy-D-ribulose 5-phosphate (R03509, EC 5.3.1.24). Catalysed by phosphoribosylanthranilate isomerase: LWC08_00235, LWC08_10750.
(4) 1-(2-Carboxyphenylamino)-1-deoxy-D-ribulose 5-phosphate => Indoleglycerol phosphate. 1-(2-Carboxyphenylamino)-1-deoxy-D-ribulose 5-phosphate <=> Indoleglycerol phosphate + CO2 + H2O (R03508, EC 4.1.1.48). Catalysed by indole-3-glycerol phosphate synthase: LWC08_10755.
(5) Indoleglycerol phosphate => L-Tryptophan. L-Serine + Indoleglycerol phosphate <=> L-Tryptophan + D-Glyceraldehyde 3-phosphate + H2O (R02722, EC 4.2.1.20). Catalysed by tryptophan synthase alpha chain: trpA (LWC08_10740); tryptophan synthase beta chain: trpB (LWC08_10730), trpB (LWC08_10745).

## Reaction sequence 5
(1) L-Glutamate => N-Acetyl-L-glutamate. Acetyl-CoA + L-Glutamate <=> CoA + N-Acetyl-L-glutamate (R00259, EC 2.3.1.1). Catalysed by amino-acid N-acetyltransferase: LWC08_05395; glutamate N-acetyltransferase / amino-acid N-acetyltransferase: argJ (LWC08_14530).
(2) N-Acetyl-L-glutamate => N-Acetyl-L-glutamate 5-phosphate. ATP + N-Acetyl-L-glutamate <=> ADP + N-Acetyl-L-glutamate 5-phosphate (R02649, EC 2.7.2.8). Catalysed by acetylglutamate kinase: argB (LWC08_02580).
(3) N-Acetyl-L-glutamate 5-phosphate => N-Acetyl-L-glutamate 5-semialdehyde. N-Acetyl-L-glutamate 5-semialdehyde + Orthophosphate + NADP+ <=> N-Acetyl-L-glutamate 5-phosphate + NADPH + H+ (R03443, EC 1.2.1.38). Catalysed by N-acetyl-gamma-glutamyl-phosphate reductase: argC (LWC08_10620).
(4) N-Acetyl-L-glutamate 5-semialdehyde => N-Acetylornithine. N-Acetylornithine + 2-Oxoglutarate <=> N-Acetyl-L-glutamate 5-semialdehyde + L-Glutamate (R02283, EC 2.6.1.11). Catalysed by acetylornithine/N-succinyldiaminopimelate aminotransferase: LWC08_06100.
(5) N-Acetylornithine => L-Ornithine. N-Acetylornithine + L-Glutamate <=> L-Ornithine + N-Acetyl-L-glutamate (R02282, EC 2.3.1.35). Catalysed by glutamate N-acetyltransferase / amino-acid N-acetyltransferase: argJ.

## Reaction sequence 6
(1) D-Fructose 6-phosphate + D-Glyceraldehyde 3-phosphate <=> D-Erythrose 4-phosphate + D-Xylulose 5-phosphate (R01067, EC 2.2.1.1). Catalysed by transketolase: tkt (LWC08_05435), LWC08_15155, LWC08_15180, LWC08_15185, LWC08_15380, LWC08_15385, LWC08_15405.
(2) D-Erythrose 4-phosphate + D-Fructose 6-phosphate <=> Sedoheptulose 7-phosphate + D-Glyceraldehyde 3-phosphate. Sedoheptulose 7-phosphate + D-Glyceraldehyde 3-phosphate <=> D-Erythrose 4-phosphate + D-Fructose 6-phosphate (R08575, EC 2.2.1.2). Catalysed by transaldolase: fsa (LWC08_04765).
(3) Sedoheptulose 7-phosphate + D-Glyceraldehyde 3-phosphate <=> D-Ribose 5-phosphate + D-Xylulose 5-phosphate (R01641, EC 2.2.1.1). Catalysed by transketolase: tkt, LWC08_15155, LWC08_15180, LWC08_15185, LWC08_15380, LWC08_15385, LWC08_15405.
(4) D-Xylulose 5-phosphate <=> D-Ribulose 5-phosphate. D-Ribulose 5-phosphate <=> D-Xylulose 5-phosphate (R01529, EC 5.1.3.1). Catalysed by ribulose-phosphate 3-epimerase: rpe (LWC08_08465).
(5) D-Ribulose 5-phosphate <=> D-Ribose 5-phosphate. D-Ribose 5-phosphate <=> D-Ribulose 5-phosphate (R01056, EC 5.3.1.6). Catalysed by ribose 5-phosphate isomerase B: rpiB (LWC08_05430).

## Reaction sequence 7
(1) Oxaloacetate + Acetyl-CoA => Citrate. Citrate + CoA <=> Acetyl-CoA + H2O + Oxaloacetate (R00351, EC 2.3.3.3). Catalysed by citrate (Re)-synthase: LWC08_11900.
(2) Citrate => Isocitrate. Citrate <=> cis-Aconitate + H2O (R01325, EC 4.2.1.3). Catalysed by aconitate hydratase: LWC08_14820. Then: Isocitrate <=> cis-Aconitate + H2O (R01900, EC 4.2.1.3). Catalysed by aconitate hydratase: LWC08_14820. Alternatively: Citrate <=> Isocitrate (R01324, EC 4.2.1.3). Catalysed by aconitate hydratase: LWC08_14820.
(3) Isocitrate => 2-Oxoglutarate. Isocitrate + NADP+ <=> Oxalosuccinate + NADPH + H+ (R01899, EC 1.1.1.42). Catalysed by isocitrate dehydrogenase: icd (LWC08_06545). Then: Oxalosuccinate <=> 2-Oxoglutarate + CO2 (R00268, EC 1.1.1.42). Catalysed by isocitrate dehydrogenase: icd. Alternatively: Isocitrate + NADP+ <=> 2-Oxoglutarate + CO2 + NADPH + H+ (R00267, EC 1.1.1.42). Catalysed by isocitrate dehydrogenase: icd.

## Reaction sequence 8
(1) L-Glutamate => L-Glutamyl 5-phosphate. ATP + L-Glutamate <=> ADP + L-Glutamyl 5-phosphate (R00239, EC 2.7.2.11). Catalysed by glutamate 5-kinase: proB (LWC08_09965).
(2) L-Glutamyl 5-phosphate => L-Glutamate 5-semialdehyde. L-Glutamate 5-semialdehyde + Orthophosphate + NADP+ <=> L-Glutamyl 5-phosphate + NADPH + H+ (R03313, EC 1.2.1.41). Catalysed by glutamate-5-semialdehyde dehydrogenase: LWC08_00570.
(3) L-Glutamate 5-semialdehyde => (S)-1-Pyrroline-5-carboxylate. L-Glutamate 5-semialdehyde <=> (S)-1-Pyrroline-5-carboxylate + H2O (R03314). Non-enzymatic.
(4) (S)-1-Pyrroline-5-carboxylate => L-Proline. L-Proline + NADP+ <=> (S)-1-Pyrroline-5-carboxylate + NADPH + H+ (R01251, EC 1.5.1.2). Catalysed by pyrroline-5-carboxylate reductase: proC (LWC08_06150).

## Reaction sequence 9
(1) Carbamoyl phosphate + L-Ornithine => L-Citrulline. Carbamoyl phosphate + L-Ornithine <=> Orthophosphate + L-Citrulline (R01398, EC 2.1.3.3). Catalysed by ornithine carbamoyltransferase: argF (LWC08_00415).
(2) L-Citrulline + L-Aspartate => N-(L-Arginino)succinate. ATP + L-Citrulline + L-Aspartate <=> AMP + Diphosphate + N-(L-Arginino)succinate (R01954, EC 6.3.4.5). Catalysed by argininosuccinate synthase: LWC08_00420.
(3) N-(L-Arginino)succinate => L-Arginine + Fumarate. N-(L-Arginino)succinate <=> Fumarate + L-Arginine (R01086, EC 4.3.2.1). Catalysed by argininosuccinate lyase: argH (LWC08_00425).

## Reaction sequence 10
(1) L-Serine => O-Acetyl-L-serine. L-Serine + Acetyl-CoA <=> O-Acetyl-L-serine + CoA (R00586, EC 2.3.1.30). Catalysed by serine O-acetyltransferase: LWC08_07000, LWC08_10060.
(2) O-Acetyl-L-serine + Hydrogen sulfide => L-Cysteine. O-Acetyl-L-serine + Hydrogen sulfide <=> L-Cysteine + Acetate (R00897, EC 2.5.1.47). Catalysed by cysteine synthase: cysK (LWC08_10055).

## Reaction sequence 11 (genes listed for only part of it)
(1) L-Aspartate => 4-Phospho-L-aspartate. Reaction R00480 (LWC08_04235), as in step 1 of reaction sequence 2.
(2) 4-Phospho-L-aspartate => L-Aspartate 4-semialdehyde. Reaction R02291 (LWC08_00990), as in step 2 of reaction sequence 2.
(3) L-Aspartate 4-semialdehyde => (2S,4S)-4-Hydroxy-2,3,4,5-tetrahydrodipicolinate. Reaction R10147 (dapA), as in step 3 of reaction sequence 2.
(4) (2S,4S)-4-Hydroxy-2,3,4,5-tetrahydrodipicolinate => 2,3,4,5-Tetrahydrodipicolinate. Reaction R04198 (dapB), as in step 4 of reaction sequence 2. Alternatively: Reaction R04199 (dapB), as in step 4 of reaction sequence 2.
(5) 2,3,4,5-Tetrahydrodipicolinate => N-Succinyl-2-L-amino-6-oxoheptanedioate. Reaction R04365. No gene is listed for this step.
(6) N-Succinyl-2-L-amino-6-oxoheptanedioate => N-Succinyl-LL-2,6-diaminoheptanedioate. N-Succinyl-LL-2,6-diaminoheptanedioate + 2-Oxoglutarate <=> N-Succinyl-2-L-amino-6-oxoheptanedioate + L-Glutamate (R04475, EC 2.6.1.17). Catalysed by acetylornithine/N-succinyldiaminopimelate aminotransferase: LWC08_06100.
(7) N-Succinyl-LL-2,6-diaminoheptanedioate => LL-2,6-Diaminoheptanedioate. N-Succinyl-LL-2,6-diaminoheptanedioate + H2O <=> Succinate + LL-2,6-Diaminoheptanedioate (R02734, EC 3.5.1.18). Catalysed by succinyl-diaminopimelate desuccinylase: LWC08_04195.
(8) LL-2,6-Diaminoheptanedioate => meso-2,6-Diaminoheptanedioate. Reaction R02735 (dapF), as in step 6 of reaction sequence 2.
(9) meso-2,6-Diaminoheptanedioate => L-Lysine. Reaction R00451 (lysA, LWC08_10690), as in step 7 of reaction sequence 2.

## Reaction sequence 12 (genes listed for only part of it)
(1) 5-Phospho-alpha-D-ribose 1-diphosphate => 1-(5-Phospho-D-ribosyl)-ATP. 1-(5-Phospho-D-ribosyl)-ATP + Diphosphate <=> ATP + 5-Phospho-alpha-D-ribose 1-diphosphate (R01071, EC 2.4.2.17). Catalysed by ATP phosphoribosyltransferase: hisG (LWC08_12110).
(2) 1-(5-Phospho-D-ribosyl)-ATP => Phosphoribosyl-AMP. Reaction R04035. No gene is listed for this step.
(3) Phosphoribosyl-AMP => 5-(5-Phospho-D-ribosylaminoformimino)-1-(5-phosphoribosyl)-imidazole-4-carboxamide. Phosphoribosyl-AMP + H2O <=> 5-(5-Phospho-D-ribosylaminoformimino)-1-(5-phosphoribosyl)-imidazole-4-carboxamide (R04037, EC 3.5.4.19). Catalysed by phosphoribosyl-AMP cyclohydrolase: hisI (LWC08_12115).
(4) 5-(5-Phospho-D-ribosylaminoformimino)-1-(5-phosphoribosyl)-imidazole-4-carboxamide <=> N-(5'-Phospho-D-1'-ribulosylformimino)-5-amino-1-(5''-phospho-D-ribosyl)-4-imidazolecarboxamide (R04640, EC 5.3.1.16). Catalysed by phosphoribosylformimino-5-aminoimidazole carboxamide ribotide isomerase: hisA (LWC08_00670).
(5) N-(5'-Phospho-D-1'-ribulosylformimino)-5-amino-1-(5''-phospho-D-ribosyl)-4-imidazolecarboxamide => D-erythro-1-(Imidazol-4-yl)glycerol 3-phosphate. N-(5'-Phospho-D-1'-ribulosylformimino)-5-amino-1-(5''-phospho-D-ribosyl)-4-imidazolecarboxamide + L-Glutamine <=> D-erythro-1-(Imidazol-4-yl)glycerol 3-phosphate + 1-(5'-Phosphoribosyl)-5-amino-4-imidazolecarboxamide + L-Glutamate (R04558, EC 4.3.2.10). Catalysed by imidazole glycerol-phosphate synthase subunit HisF: hisF (LWC08_05810); imidazole glycerol-phosphate synthase subunit HisH: hisH (LWC08_05805).
(6) D-erythro-1-(Imidazol-4-yl)glycerol 3-phosphate => 3-(Imidazol-4-yl)-2-oxopropyl phosphate. D-erythro-1-(Imidazol-4-yl)glycerol 3-phosphate <=> 3-(Imidazol-4-yl)-2-oxopropyl phosphate + H2O (R03457, EC 4.2.1.19). Catalysed by imidazoleglycerol-phosphate dehydratase: hisB (LWC08_00660).
(7) 3-(Imidazol-4-yl)-2-oxopropyl phosphate => L-Histidinol phosphate. L-Histidinol phosphate + 2-Oxoglutarate <=> 3-(Imidazol-4-yl)-2-oxopropyl phosphate + L-Glutamate (R03243, EC 2.6.1.9). Catalysed by histidinol-phosphate aminotransferase: hisC (LWC08_10815).
(8) L-Histidinol phosphate => L-Histidinol. Reaction R03013. No gene is listed for this step.
(9) L-Histidinol => L-Histidinal. L-Histidinol + NAD+ <=> L-Histidinal + NADH + H+ (R03012, EC 1.1.1.23). Catalysed by histidinol dehydrogenase: hisD (LWC08_01070).
(10) L-Histidinal => L-Histidine. L-Histidinal + H2O + NAD+ <=> L-Histidine + NADH + H+ (R01163, EC 1.1.1.23). Catalysed by histidinol dehydrogenase: hisD.

## Reaction sequence 13 (genes listed for only part of it)
(1) L-Aspartate => 4-Phospho-L-aspartate. Reaction R00480 (LWC08_04235), as in step 1 of reaction sequence 2.
(2) 4-Phospho-L-aspartate => L-Aspartate 4-semialdehyde. Reaction R02291 (LWC08_00990), as in step 2 of reaction sequence 2.
(3) L-Aspartate 4-semialdehyde => L-Homoserine. L-Homoserine + NAD+ <=> L-Aspartate 4-semialdehyde + NADH + H+ (R01773, EC 1.1.1.3). Catalysed by homoserine dehydrogenase: LWC08_00210. Alternatively: L-Homoserine + NADP+ <=> L-Aspartate 4-semialdehyde + NADPH + H+ (R01775, EC 1.1.1.3). Catalysed by homoserine dehydrogenase: LWC08_00210.
(4) L-Homoserine => O-Succinyl-L-homoserine. Reaction R01777. No gene is listed for this step.
(5) O-Succinyl-L-homoserine => L-Cystathionine. Reaction R03260. No gene is listed for this step.
(6) From the product of step 3: L-Homoserine => O-Phospho-L-homoserine. Reaction R01771. No gene is listed for this step.
(7) O-Phospho-L-homoserine => L-Cystathionine. Reaction R13363. No gene is listed for this step.
(8) L-Cystathionine => L-Homocysteine. Reaction R01286. No gene is listed for this step.
(9) L-Homocysteine => L-Methionine. 5-Methyltetrahydrofolate + L-Homocysteine <=> Tetrahydrofolate + L-Methionine (R00946, EC 2.1.1.13). Catalysed by 5-methyltetrahydrofolate--homocysteine methyltransferase: LWC08_05400; methionine synthase / methylenetetrahydrofolate reductase (NADH): LWC08_00680.

## Reaction sequence 14 (genes listed for only part of it)
(1) Phosphoenolpyruvate + D-Erythrose 4-phosphate => 2-Dehydro-3-deoxy-D-arabino-heptonate 7-phosphate. Reaction R01826. No gene is listed for this step.
(2) 2-Dehydro-3-deoxy-D-arabino-heptonate 7-phosphate => 3-Dehydroquinate. Reaction R03083. No gene is listed for this step.
(3) 3-Dehydroquinate => 3-Dehydroshikimate. 3-Dehydroquinate <=> 3-Dehydroshikimate + H2O (R03084, EC 4.2.1.10). Catalysed by 3-dehydroquinate dehydratase II: LWC08_04705.
(4) 3-Dehydroshikimate => Shikimate. Reaction R02413. No gene is listed for this step.
(5) Shikimate => Shikimate 3-phosphate. ATP + Shikimate <=> ADP + Shikimate 3-phosphate (R02412, EC 2.7.1.71). Catalysed by shikimate kinase: aroL (LWC08_09310), LWC08_10685.
(6) Shikimate 3-phosphate => 5-O-(1-Carboxyvinyl)-3-phosphoshikimate. Phosphoenolpyruvate + Shikimate 3-phosphate <=> Orthophosphate + 5-O-(1-Carboxyvinyl)-3-phosphoshikimate (R03460, EC 2.5.1.19). Catalysed by 3-phosphoshikimate 1-carboxyvinyltransferase: aroA (LWC08_10780).
(7) 5-O-(1-Carboxyvinyl)-3-phosphoshikimate => Chorismate. 5-O-(1-Carboxyvinyl)-3-phosphoshikimate <=> Chorismate + Orthophosphate (R01714, EC 4.2.3.5). Catalysed by chorismate synthase: aroC (LWC08_10435).

## Reaction sequence 15
(1) Chorismate <=> Prephenate (R01715, EC 5.4.99.5). Catalysed by chorismate mutase / prephenate dehydratase: pheA (LWC08_10790).
(2) Prephenate => 3-(4-Hydroxyphenyl)pyruvate. Prephenate + NAD+ <=> 3-(4-Hydroxyphenyl)pyruvate + CO2 + NADH + H+ (R01728, EC 1.3.1.12). Catalysed by prephenate dehydrogenase: LWC08_10775.
(3) 3-(4-Hydroxyphenyl)pyruvate => L-Tyrosine. L-Tyrosine + 2-Oxoglutarate <=> 3-(4-Hydroxyphenyl)pyruvate + L-Glutamate (R00734, EC 2.6.1.1, 2.6.1.9). Catalysed by aspartate aminotransferase: LWC08_11390; histidinol-phosphate aminotransferase: hisC; aspartate aminotransferase: LWC08_14725.

## Reaction sequence 16 (genes listed for only part of it)
(1) Pyruvate => (R)-2-Methylmalate. Reaction R07399. No gene is listed for this step.
(2) (R)-2-Methylmalate => 2-Methylmaleate. (R)-2-Methylmalate <=> 2-Methylmaleate + H2O (R03896, EC 4.2.1.35). Catalysed by 3-isopropylmalate/(R)-2-methylmalate dehydratase large subunit: leuC (LWC08_01370); 3-isopropylmalate/(R)-2-methylmalate dehydratase small subunit: LWC08_01375.
(3) 2-Methylmaleate => D-erythro-3-Methylmalate. 2-Methylmaleate + H2O <=> D-erythro-3-Methylmalate (R03898, EC 4.2.1.35). Catalysed by 3-isopropylmalate/(R)-2-methylmalate dehydratase large subunit: leuC; 3-isopropylmalate/(R)-2-methylmalate dehydratase small subunit: LWC08_01375.
(4) D-erythro-3-Methylmalate => 2-Oxobutanoate. 2-Oxobutanoate + CO2 + NADH + H+ <=> D-erythro-3-Methylmalate + NAD+ (R00994, EC 1.1.1.85). Catalysed by 3-isopropylmalate dehydrogenase: leuB (LWC08_01380).

## Reaction sequence 17 (genes listed for only part of it)
(1) 3-Phospho-D-glycerate <=> 3-Phosphonooxypyruvate. 3-Phospho-D-glycerate + NAD+ <=> 3-Phosphonooxypyruvate + NADH + H+ (R01513, EC 1.1.1.95). Catalysed by D-3-phosphoglycerate dehydrogenase / 2-oxoglutarate reductase: LWC08_01560.
(2) 3-Phosphonooxypyruvate <=> O-Phospho-L-serine. Reaction R04173. No gene is listed for this step.
(3) O-Phospho-L-serine => L-Serine. O-Phospho-L-serine + H2O <=> L-Serine + Orthophosphate (R00582, EC 3.1.3.3). Catalysed by phosphoserine phosphatase: serB (LWC08_14625).

## Reaction sequence 18 (genes listed for only part of it)
(1) D-Ribulose 5-phosphate + Formaldehyde <=> D-arabino-Hex-3-ulose 6-phosphate. Reaction R05338. No gene is listed for this step.
(2) D-arabino-Hex-3-ulose 6-phosphate <=> D-Fructose 6-phosphate. Reaction R05339. No gene is listed for this step.
(3) D-Fructose 6-phosphate <=> D-Fructose 1,6-bisphosphate. ATP + D-Fructose 6-phosphate <=> ADP + D-Fructose 1,6-bisphosphate (R00756, EC 2.7.1.11). Catalysed by 6-phosphofructokinase 1: LWC08_07465.
(4) D-Fructose 1,6-bisphosphate <=> D-Glyceraldehyde 3-phosphate. D-Fructose 1,6-bisphosphate <=> Glycerone phosphate + D-Glyceraldehyde 3-phosphate (R01068, EC 4.1.2.13). Catalysed by fructose-bisphosphate aldolase, class II: fba (LWC08_13630); fructose-bisphosphate aldolase, class I: LWC08_11755; fructose-bisphosphate aldolase / 2-amino-3,7-dideoxy-D-threo-hept-6-ulosonate synthase: LWC08_08350, LWC08_10800.

## Further reactions
- L-Methionine => S-Adenosyl-L-methionine. Orthophosphate + Diphosphate + S-Adenosyl-L-methionine <=> ATP + L-Methionine + H2O (R00177, EC 2.5.1.6). Catalysed by S-adenosylmethionine synthetase: metK (LWC08_12500).
- O-Phospho-L-homoserine => L-Threonine. O-Phospho-L-homoserine + H2O <=> L-Threonine + Orthophosphate (R01466, EC 4.2.3.1). Catalysed by threonine synthase: thrC (LWC08_05750).
- Prephenate => Phenylpyruvate. Prephenate <=> Phenylpyruvate + H2O + CO2 (R01373, EC 4.2.1.51). Catalysed by chorismate mutase / prephenate dehydratase: pheA.
- Phenylpyruvate => L-Phenylalanine. L-Phenylalanine + 2-Oxoglutarate <=> Phenylpyruvate + L-Glutamate (R00694, EC 2.6.1.1, 2.6.1.9). Catalysed by aspartate aminotransferase: LWC08_11390; histidinol-phosphate aminotransferase: hisC; aspartate aminotransferase: LWC08_14725.
- L-Arogenate => L-Phenylalanine. L-Arogenate <=> L-Phenylalanine + H2O + CO2 (R00691, EC 4.2.1.51). Catalysed by chorismate mutase / prephenate dehydratase: pheA.
- D-Ribose 5-phosphate => 5-Phospho-alpha-D-ribose 1-diphosphate. ATP + D-Ribose 5-phosphate <=> AMP + 5-Phospho-alpha-D-ribose 1-diphosphate (R01049, EC 2.7.6.1). Catalysed by ribose-phosphate pyrophosphokinase: LWC08_02625.
- Pyruvate => Oxaloacetate. ATP + Pyruvate + HCO3- <=> ADP + Orthophosphate + Oxaloacetate (R00344, EC 6.4.1.1). Catalysed by pyruvate carboxylase: LWC08_05035.
- 3-Methyl-2-oxobutanoic acid => alpha-Isopropylmalate. alpha-Isopropylmalate + CoA <=> Acetyl-CoA + 3-Methyl-2-oxobutanoic acid + H2O (R01213, EC 2.3.3.13). Catalysed by 2-isopropylmalate synthase: LWC08_01365, cimA (LWC08_04230).
- alpha-Isopropylmalate => (2R,3S)-3-Isopropylmalate. (2R,3S)-3-Isopropylmalate <=> alpha-Isopropylmalate (R10170, EC 4.2.1.33). Catalysed by 3-isopropylmalate/(R)-2-methylmalate dehydratase large subunit: leuC; 3-isopropylmalate/(R)-2-methylmalate dehydratase small subunit: LWC08_01375.
- (2R,3S)-3-Isopropylmalate => 4-Methyl-2-oxopentanoate. (2R,3S)-3-Isopropylmalate + NAD+ <=> 4-Methyl-2-oxopentanoate + CO2 + NADH + H+ (R10052, EC 1.1.1.85). Catalysed by 3-isopropylmalate dehydrogenase: leuB.
- L-Aspartate <=> Oxaloacetate. L-Aspartate + 2-Oxoglutarate <=> Oxaloacetate + L-Glutamate (R00355, EC 2.6.1.1). Catalysed by aspartate aminotransferase: LWC08_11390; aspartate aminotransferase: LWC08_14725.
- L-Aspartate => L-Asparagine. ATP + L-Aspartate + L-Glutamine + H2O <=> AMP + Diphosphate + L-Asparagine + L-Glutamate (R00578, EC 6.3.5.4). Catalysed by asparagine synthase (glutamine-hydrolysing): asnB (LWC08_11305).
- L-Glutamate => L-Glutamine. ATP + L-Glutamate + Ammonia <=> ADP + Orthophosphate + L-Glutamine (R00253, EC 6.3.1.2). Catalysed by glutamine synthetase: LWC08_11905.
- L-Glutamine => L-Glutamate. 2 L-Glutamate + NADP+ <=> L-Glutamine + 2-Oxoglutarate + NADPH + H+ (R00114, EC 1.4.1.13). Catalysed by glutamate synthase (NADPH) large chain: LWC08_04850; glutamate synthase (NADPH) small chain: LWC08_02680, gltA (LWC08_07030), LWC08_08600.
- L-Threonine <=> Glycine. L-Threonine <=> Glycine + Acetaldehyde (R00751, EC 4.1.2.48). Catalysed by threonine aldolase: LWC08_12965.
- Glycine <=> L-Serine. 5,10-Methylenetetrahydrofolate + Glycine + H2O <=> Tetrahydrofolate + L-Serine (R00945, EC 2.1.2.1). Catalysed by glycine hydroxymethyltransferase: LWC08_13255, LWC08_13405.
- L-Serine => Pyruvate. L-Serine <=> Pyruvate + Ammonia (R00220, EC 4.3.1.17). Catalysed by L-serine dehydratase: LWC08_01415, LWC08_09935.
- (S)-1-Pyrroline-5-carboxylate => L-Proline. L-Proline + NAD+ <=> (S)-1-Pyrroline-5-carboxylate + NADH + H+ (R01248, EC 1.5.1.2). Catalysed by pyrroline-5-carboxylate reductase: proC.
- O-Phospho-L-serine => L-Cysteine. O-Phospho-L-serine + Hydrogen sulfide <=> L-Cysteine + Orthophosphate (R07274, EC 2.5.1.47). Catalysed by cysteine synthase: cysK.
- L-Histidinol => L-Histidine. L-Histidinol + 2 NAD+ + H2O <=> L-Histidine + 2 NADH + 2 H+ (R01158, EC 1.1.1.23). Catalysed by histidinol dehydrogenase: hisD.
- L-Leucine <=> 4-Methyl-2-oxopentanoate. L-Leucine + 2-Oxoglutarate <=> 4-Methyl-2-oxopentanoate + L-Glutamate (R01090, EC 2.6.1.42). Catalysed by branched-chain amino acid aminotransferase: LWC08_00995, LWC08_05535.

Name of this pathway: Biosynthesis of amino acids - Desulfobaculum bizertense
KEGG pathway pbiz01230
Class: Pathway map

This map presents a modular architecture of the biosynthesis pathways of twenty amino acids, which may be viewed as consisting of the core part and its extensions. The core part is the KEGG module for conversion of three-carbon compounds from glyceraldehyde-3P to pyruvate, together with the pathways around serine and glycine. This KEGG module is the most conserved one in the KEGG MODULE database and is found in almost all the completely sequenced genomes. The extensions are the pathways containing the reaction modules RM001, RM033, RM032, and RM002 for biosynthesis of branched-chain amino acids (left) and basic amino acids (bottom), and the pathways for biosynthesis of histidine and aromatic amino acids (top right). It is interesting to note that the so-called essential amino acids that cannot be synthesized in human and other organisms generally appear in these extensions. Furthermore, the bottom extension of basic amino acids appears to be most divergent containing multiple pathways for lysine biosynthesis and multiple gene sets for arginine biosynthesis.

## Modules complete in this genome
- Lysine biosynthesis, DAP aminotransferase pathway, aspartate => lysine (M00527)
- Valine/isoleucine biosynthesis, pyruvate => valine / 2-oxobutanoate => isoleucine (M00019)
- Cysteine biosynthesis, serine => cysteine (M00021)
- Tryptophan biosynthesis, chorismate => tryptophan (M00023)
- Ornithine biosynthesis, glutamate => ornithine (M00028)
- Citrate cycle, first carbon oxidation, oxaloacetate => 2-oxoglutarate (M00010)
- Glycolysis, core module involving three-carbon compounds (M00002)
- PRPP biosynthesis, ribose-5P => PRPP (M00005)
- Pentose phosphate pathway, non-oxidative phase, fructose-6P => ribose-5P (M00007)
- Proline biosynthesis, glutamate => proline (M00015)
- Leucine biosynthesis, 2-oxoisovalerate => 2-oxoisocaproate (M00432)
- Arginine biosynthesis, ornithine => arginine (M00844)
